One subsystem of Model Exported from COBRA Toolbox (hongzhonglu/yeast_GEM_multi_omics_analysis), a genome-scale metabolic model of Saccharomyces cerevisiae S288C: 32 reactions and 2 genes.

1. diglyceride (1-16:0, 2-16:1) transport, ER membrane-Golgi membrane
   diglyceride (1-16:0, 2-16:1) (s_2967) <-> diglyceride (1-16:0, 2-16:1) (s_2996)  (cytoplasm)

2. diglyceride (1-16:1, 2-16:1) transport, ER membrane-Golgi membrane
   diglyceride (1-16:1, 2-16:1) (s_2969) <-> diglyceride (1-16:1, 2-16:1) (s_3000)  (cytoplasm)

3. diglyceride (1-18:0, 2-16:1) transport, ER membrane-Golgi membrane
   diglyceride (1-18:0, 2-16:1) (s_2971) <-> diglyceride (1-18:0, 2-16:1) (s_3004)  (cytoplasm)

4. diglyceride (1-18:1, 2-16:1) transport, ER membrane-Golgi membrane
   diglyceride (1-18:1, 2-16:1) (s_2973) <-> diglyceride (1-18:1, 2-16:1) (s_3008)  (cytoplasm)

5. diglyceride (1-16:0, 2-18:1) transport, ER membrane-Golgi membrane
   diglyceride (1-16:0, 2-18:1) (s_2968) <-> diglyceride (1-16:0, 2-18:1) (s_2998)  (cytoplasm)

6. diglyceride (1-16:1, 2-18:1) transport, ER membrane-Golgi membrane
   diglyceride (1-16:1, 2-18:1) (s_2970) <-> diglyceride (1-16:1, 2-18:1) (s_3002)  (cytoplasm)

7. diglyceride (1-18:0, 2-18:1) transport, ER membrane-Golgi membrane
   diglyceride (1-18:0, 2-18:1) (s_2972) <-> diglyceride (1-18:0, 2-18:1) (s_3006)  (cytoplasm)

8. diglyceride (1-18:1, 2-18:1) transport, ER membrane-Golgi membrane
   diglyceride (1-18:1, 2-18:1) (s_2974) <-> diglyceride (1-18:1, 2-18:1) (s_3010)  (cytoplasm)

9. phosphatidate (1-16:0, 2-16:1) transport, ER membrane-Golgi membrane
   phosphatidate (1-16:0, 2-16:1) (s_2954) <-> phosphatidate (1-16:0, 2-16:1) (s_2993)  (cytoplasm)

10. phosphatidate (1-16:1, 2-16:1) transport, ER membrane-Golgi membrane
   phosphatidate (1-16:1, 2-16:1) (s_2956) <-> phosphatidate (1-16:1, 2-16:1) (s_2999)  (cytoplasm)

11. phosphatidate (1-18:0, 2-16:1) transport, ER membrane-Golgi membrane
   phosphatidate (1-18:0, 2-16:1) (s_2958) <-> phosphatidate (1-18:0, 2-16:1) (s_3003)  (cytoplasm)

12. phosphatidate (1-18:1, 2-16:1) transport, ER membrane-Golgi membrane
   phosphatidate (1-18:1, 2-16:1) (s_2960) <-> phosphatidate (1-18:1, 2-16:1) (s_3007)  (cytoplasm)

13. phosphatidate (1-16:0, 2-18:1) transport, ER membrane-Golgi membrane
   phosphatidate (1-16:0, 2-18:1) (s_2955) <-> phosphatidate (1-16:0, 2-18:1) (s_2997)  (cytoplasm)

14. phosphatidate (1-16:1, 2-18:1) transport, ER membrane-Golgi membrane
   phosphatidate (1-16:1, 2-18:1) (s_2957) <-> phosphatidate (1-16:1, 2-18:1) (s_3001)  (cytoplasm)

15. phosphatidate (1-18:0, 2-18:1) transport, ER membrane-Golgi membrane
   phosphatidate (1-18:0, 2-18:1) (s_2959) <-> phosphatidate (1-18:0, 2-18:1) (s_3005)  (cytoplasm)

16. phosphatidate (1-18:1, 2-18:1) transport, ER membrane-Golgi membrane
   phosphatidate (1-18:1, 2-18:1) (s_2961) <-> phosphatidate (1-18:1, 2-18:1) (s_3009)  (cytoplasm)

17. 1-phosphatidyl-1D-myo-inositol (1-16:0, 2-16:1) transport, ER membrane-Golgi membrane
   1-phosphatidyl-1D-myo-inositol (1-16:0, 2-16:1) (s_3118) <-> 1-phosphatidyl-1D-myo-inositol (1-16:0, 2-16:1) (s_3358)  (cytoplasm)

18. 1-phosphatidyl-1D-myo-inositol (1-16:1, 2-16:1) transport, ER membrane-Golgi membrane
   1-phosphatidyl-1D-myo-inositol (1-16:1, 2-16:1) (s_3119) <-> 1-phosphatidyl-1D-myo-inositol (1-16:1, 2-16:1) (s_3362)  (cytoplasm)

19. 1-phosphatidyl-1D-myo-inositol (1-18:0, 2-16:1) transport, ER membrane-Golgi membrane
   1-phosphatidyl-1D-myo-inositol (1-18:0, 2-16:1) (s_3120) <-> 1-phosphatidyl-1D-myo-inositol (1-18:0, 2-16:1) (s_3364)  (cytoplasm)

20. 1-phosphatidyl-1D-myo-inositol (1-18:1, 2-16:1) transport, ER membrane-Golgi membrane
   1-phosphatidyl-1D-myo-inositol (1-18:1, 2-16:1) (s_3121) <-> 1-phosphatidyl-1D-myo-inositol (1-18:1, 2-16:1) (s_3366)  (cytoplasm)

21. 1-phosphatidyl-1D-myo-inositol (1-16:0, 2-18:1) transport, ER membrane-Golgi membrane
   1-phosphatidyl-1D-myo-inositol (1-16:0, 2-18:1) (s_3122) <-> 1-phosphatidyl-1D-myo-inositol (1-16:0, 2-18:1) (s_3368)  (cytoplasm)

22. 1-phosphatidyl-1D-myo-inositol (1-16:1, 2-18:1) transport, ER membrane-Golgi membrane
   1-phosphatidyl-1D-myo-inositol (1-16:1, 2-18:1) (s_3123) <-> 1-phosphatidyl-1D-myo-inositol (1-16:1, 2-18:1) (s_3370)  (cytoplasm)

23. 1-phosphatidyl-1D-myo-inositol (1-18:0, 2-18:1) transport, ER membrane-Golgi membrane
   1-phosphatidyl-1D-myo-inositol (1-18:0, 2-18:1) (s_3124) <-> 1-phosphatidyl-1D-myo-inositol (1-18:0, 2-18:1) (s_3372)  (cytoplasm)

24. 1-phosphatidyl-1D-myo-inositol (1-18:1, 2-18:1) transport, ER membrane-Golgi membrane
   1-phosphatidyl-1D-myo-inositol (1-18:1, 2-18:1) (s_3125) <-> 1-phosphatidyl-1D-myo-inositol (1-18:1, 2-18:1) (s_3374)  (cytoplasm)

25. phosphatidyl-L-serine (1-16:0, 2-16:1) transport, ER membrane-Golgi membrane
   phosphatidyl-L-serine (1-16:0, 2-16:1) (s_3109) <-> phosphatidyl-L-serine (1-16:0, 2-16:1) (s_3145)  (cytoplasm)
   Genes: NEO1 [YIL048W] or DNF3 [YMR162C]

26. phosphatidyl-L-serine (1-16:1, 2-16:1) transport, ER membrane-Golgi membrane
   phosphatidyl-L-serine (1-16:1, 2-16:1) (s_3110) <-> phosphatidyl-L-serine (1-16:1, 2-16:1) (s_3149)  (cytoplasm)
   Genes: NEO1 [YIL048W] or DNF3 [YMR162C]

27. phosphatidyl-L-serine (1-18:0, 2-16:1) transport, ER membrane-Golgi membrane
   phosphatidyl-L-serine (1-18:0, 2-16:1) (s_3111) <-> phosphatidyl-L-serine (1-18:0, 2-16:1) (s_3151)  (cytoplasm)
   Genes: NEO1 [YIL048W] or DNF3 [YMR162C]

28. phosphatidyl-L-serine (1-18:1, 2-16:1) transport, ER membrane-Golgi membrane
   phosphatidyl-L-serine (1-18:1, 2-16:1) (s_3112) <-> phosphatidyl-L-serine (1-18:1, 2-16:1) (s_3153)  (cytoplasm)
   Genes: NEO1 [YIL048W] or DNF3 [YMR162C]

29. phosphatidyl-L-serine (1-16:0, 2-18:1) transport, ER membrane-Golgi membrane
   phosphatidyl-L-serine (1-16:0, 2-18:1) (s_3113) <-> phosphatidyl-L-serine (1-16:0, 2-18:1) (s_3155)  (cytoplasm)
   Genes: NEO1 [YIL048W] or DNF3 [YMR162C]

30. phosphatidyl-L-serine (1-16:1, 2-18:1) transport, ER membrane-Golgi membrane
   phosphatidyl-L-serine (1-16:1, 2-18:1) (s_3114) <-> phosphatidyl-L-serine (1-16:1, 2-18:1) (s_3157)  (cytoplasm)
   Genes: NEO1 [YIL048W] or DNF3 [YMR162C]

31. phosphatidyl-L-serine (1-18:0, 2-18:1) transport, ER membrane-Golgi membrane
   phosphatidyl-L-serine (1-18:0, 2-18:1) (s_3115) <-> phosphatidyl-L-serine (1-18:0, 2-18:1) (s_3159)  (cytoplasm)
   Genes: NEO1 [YIL048W] or DNF3 [YMR162C]

32. phosphatidyl-L-serine (1-18:1, 2-18:1) transport, ER membrane-Golgi membrane
   phosphatidyl-L-serine (1-18:1, 2-18:1) (s_3116) <-> phosphatidyl-L-serine (1-18:1, 2-18:1) (s_3161)  (cytoplasm)
   Genes: NEO1 [YIL048W] or DNF3 [YMR162C]

Genes: NEO1, DNF3

Subsystem: Transport [erm, gm]